Fatty acid biosynthesis in Aggregatibacter actinomycetemcomitans D7S-1
Subsystem of Path2Models BMID000000142110, a genome-scale metabolic model of Aggregatibacter actinomycetemcomitans D7S-1. It holds 43 reactions and 16 genes.
The model assigns no subsystems; reactions are grouped by the KEGG pathway of their KEGG reaction, so a group may be only a fragment of its pathway. Arrows are two-way because the pipeline did not curate directions.

1. R07765, EC 1.3.1.93
   H(+) + NADH(2-) + (2E)-Octadecenoyl-[acp] ⇌ Octadecanoyl-[acyl-carrier protein] + NAD(+)  (intracellular)
   Genes: D7S_00552

2. Hexadecanoyl-[acyl-carrier protein]:malonyl-CoA C-acyltransferase(decarboxylating, oxoacyl- and enoyl-reducing), EC 1.3.1.9, 2.3.1.86
   H(+) + NADH(2-) + trans-Hexadec-2-enoyl-[acp] ⇌ NAD(+) + palmitoyl-[acyl-carrier protein]  (intracellular)
   Genes: D7S_00552

3. R07762, EC 2.3.1.179, 2.3.1.199, 2.3.1.41
   CO(2) + 3-Oxostearoyl-[acp] + holo-[acyl-carrier protein] ⇌ carboxyacetyl-[acyl-carrier protein] + palmitoyl-[acyl-carrier protein]  (intracellular)
   Genes: D7S_01337 or D7S_01340 or D7S_01536

4. Hexadecanoyl-[acyl-carrier protein:malonyl-CoA C-acyltransferase(decarboxylating, oxoacyl- and enoyl-reducing and thioester-hydrolysing), EC 1.3.1.10, 2.3.1.85
   H(+) + trans-Hexadec-2-enoyl-[acp] + NADPH ⇌ NADP(+) + palmitoyl-[acyl-carrier protein]  (intracellular)
   Genes: D7S_00552

5. R07763, EC 1.1.1.100
   H(+) + 3-Oxostearoyl-[acp] + NADPH ⇌ 3-Hydroxyoctadecanoyl-[acp] + NADP(+)  (intracellular)
   Genes: D7S_01186 or D7S_01338

6. R07764, EC 4.2.1.134
   H2O + (2E)-Octadecenoyl-[acp] ⇌ 3-Hydroxyoctadecanoyl-[acp]  (intracellular)
   Genes: D7S_00924

7. (3R)-3-Hydroxypalmitoyl-[acyl-carrier-protein]:NADP+ oxidoreductase, EC 1.1.1.100, 2.3.1.85, 2.3.1.86
   H(+) + 3-oxopalmitoyl-[acyl-carrier protein] + NADPH ⇌ (3R)-3-Hydroxypalmitoyl-[acyl-carrier protein] + NADP(+)  (intracellular)
   Genes: D7S_01186 or D7S_01338

8. (3R)-3-Hydroxypalmitoyl-[acyl-carrier-protein] hydro-lyase, EC 2.3.1.85, 2.3.1.86, 4.2.1.59, 4.2.1.61
   H2O + trans-Hexadec-2-enoyl-[acp] ⇌ (3R)-3-Hydroxypalmitoyl-[acyl-carrier protein]  (intracellular)
   Genes: D7S_00118 or D7S_00924

9. (3R)-3-Hydroxytetradecanoyl-[acyl-carrier-protein]:NADP+ oxidoreductase, EC 1.1.1.100, 2.3.1.85, 2.3.1.86
   H(+) + 3-Oxotetradecanoyl-[acp] + NADPH ⇌ (3R)-3-Hydroxytetradecanoyl-[acyl-carrier protein] + NADP(+)  (intracellular)
   Genes: D7S_01186 or D7S_01338

10. (3R)-3-Hydroxypalmitoyl-[acyl-carrier-protein] hydro-lyase, EC 2.3.1.85, 2.3.1.86, 4.2.1.59, 4.2.1.61
   H2O + trans-Tetradec-2-enoyl-[acp] ⇌ (3R)-3-Hydroxytetradecanoyl-[acyl-carrier protein]  (intracellular)
   Genes: D7S_00118 or D7S_00924

11. (3R)-3-Hydroxydodecanoyl-[acyl-carrier-protein]:NADP+ oxidoreductase, EC 1.1.1.100, 2.3.1.85, 2.3.1.86
   H(+) + 3-Oxododecanoyl-[acp] + NADPH ⇌ (R)-3-Hydroxydodecanoyl-[acp] + NADP(+)  (intracellular)
   Genes: D7S_01186 or D7S_01338

12. (3R)-3-Hydroxybutanoyl-[acyl-carrier-protein] hydro-lyase, EC 2.3.1.85, 2.3.1.86, 4.2.1.58, 4.2.1.59, 4.2.1.60, 4.2.1.61
   H2O + trans-Dodec-2-enoyl-[acp] ⇌ (R)-3-Hydroxydodecanoyl-[acp]  (intracellular)
   Genes: D7S_00118 or D7S_00924

13. (3R)-3-Hydroxydecanoyl-[acyl-carrier-protein]:NADP+ oxidoreductase, EC 1.1.1.100, 2.3.1.85, 2.3.1.86
   H(+) + 3-Oxodecanoyl-[acp] + NADPH ⇌ (3R)-3-Hydroxydecanoyl-[acyl-carrier protein] + NADP(+)  (intracellular)
   Genes: D7S_01186 or D7S_01338

14. (3R)-3-Hydroxybutanoyl-[acyl-carrier-protein] hydro-lyase, EC 2.3.1.85, 2.3.1.86, 4.2.1.58, 4.2.1.59, 4.2.1.60, 4.2.1.61
   H2O + trans-Dec-2-enoyl-[acp] ⇌ (3R)-3-Hydroxydecanoyl-[acyl-carrier protein]  (intracellular)
   Genes: D7S_00118 or D7S_00924

15. (3R)-3-Hydroxyoctanoyl-[acyl-carrier-protein]:NADP+ oxidoreductase, EC 1.1.1.100, 2.3.1.85, 2.3.1.86
   H(+) + 3-Oxooctanoyl-[acp] + NADPH ⇌ (3R)-3-Hydroxyoctanoyl-[acyl-carrier protein] + NADP(+)  (intracellular)
   Genes: D7S_01186 or D7S_01338

16. (3R)-3-Hydroxybutanoyl-[acyl-carrier-protein] hydro-lyase, EC 2.3.1.85, 2.3.1.86, 4.2.1.58, 4.2.1.59, 4.2.1.61
   H2O + trans-Oct-2-enoyl-[acp] ⇌ (3R)-3-Hydroxyoctanoyl-[acyl-carrier protein]  (intracellular)
   Genes: D7S_00118 or D7S_00924

17. (3R)-3-Hydroxyhexanoyl-[acyl-carrier-protein]:NADP+ oxidoreductase, EC 1.1.1.100, 2.3.1.85, 2.3.1.86
   H(+) + 3-Oxohexanoyl-[acp] + NADPH ⇌ (R)-3-Hydroxyhexanoyl-[acp] + NADP(+)  (intracellular)
   Genes: D7S_01186 or D7S_01338

18. (3R)-3-Hydroxybutanoyl-[acyl-carrier-protein] hydro-lyase, EC 2.3.1.85, 2.3.1.86, 4.2.1.58, 4.2.1.59
   H2O + trans-Hex-2-enoyl-[acp] ⇌ (R)-3-Hydroxyhexanoyl-[acp]  (intracellular)
   Genes: D7S_00118 or D7S_00924

19. (3R)-3-Hydroxybutanoyl-[acyl-carrier protein]:NADP+ oxidoreductase, EC 1.1.1.100, 2.3.1.85, 2.3.1.86
   H(+) + acetoacetyl-[acyl-carrier protein] + NADPH ⇌ NADP(+) + (3R)-3-Hydroxybutanoyl-[acyl-carrier protein]  (intracellular)
   Genes: D7S_01186 or D7S_01338

20. (3R)-3-Hydroxybutanoyl-[acyl-carrier-protein] hydro-lyase, EC 4.2.1.58, 4.2.1.59
   H2O + But-2-enoyl-[acyl-carrier protein] ⇌ (3R)-3-Hydroxybutanoyl-[acyl-carrier protein]  (intracellular)
   Genes: D7S_00118 or D7S_00924

21. Tetradecanoyl-[acyl-carrier protein]:malonyl-CoA C-acyltransferase(decarboxylating, oxoacyl- and enoyl-reducing and thioester-hydrolysing), EC 1.3.1.10, 2.3.1.85
   H(+) + trans-Tetradec-2-enoyl-[acp] + NADPH ⇌ NADP(+) + myristoyl-[acyl-carrier protein]  (intracellular)
   Genes: D7S_00552

22. Tetradecanoyl-[acyl-carrier protein]:malonyl-[acyl-carrier-protein] C-acyltransferase (decarboxylating), EC 2.3.1.179, 2.3.1.180, 2.3.1.41, 2.3.1.85, 2.3.1.86
   CO(2) + 3-oxopalmitoyl-[acyl-carrier protein] + holo-[acyl-carrier protein] ⇌ carboxyacetyl-[acyl-carrier protein] + myristoyl-[acyl-carrier protein]  (intracellular)
   Genes: D7S_01337 or D7S_01340 or D7S_01536

23. Acyl-[acyl-carrier-protein]:malonyl-[acyl-carrier-protein] C-acyltransferase (decarboxylating), EC 2.3.1.179, 2.3.1.180, 2.3.1.41, 2.3.1.85, 2.3.1.86
   acetyl-[acyl-carrier protein] + carboxyacetyl-[acyl-carrier protein] ⇌ acetoacetyl-[acyl-carrier protein] + CO(2) + holo-[acyl-carrier protein]  (intracellular)
   Genes: D7S_01184 or D7S_01340 or D7S_01536 or D7S_01337

24. acetyl-CoA:[acyl-carrier-protein] S-acetyltransferase, EC 2.3.1.179, 2.3.1.180, 2.3.1.38, 2.3.1.41, 2.3.1.85, 2.3.1.86
   CoA + acetyl-[acyl-carrier protein] ⇌ acetyl-CoA(4-) + holo-[acyl-carrier protein]  (intracellular)
   Genes: D7S_01184

25. dodecanoyl-[acyl-carrier-protein]:malonyl-[acyl-carrier-protein] C-acyltransferase (decarboxylating), EC 2.3.1.179, 2.3.1.180, 2.3.1.41, 2.3.1.85, 2.3.1.86
   CO(2) + 3-Oxotetradecanoyl-[acp] + holo-[acyl-carrier protein] ⇌ carboxyacetyl-[acyl-carrier protein] + a dodecanoyl-[acp]  (intracellular)
   Genes: D7S_01337 or D7S_01340 or D7S_01536

26. Dodecanoyl-[acyl-carrier protein]:malonyl-CoA C-acyltransferase(decarboxylating, oxoacyl- and enoyl-reducing), EC 1.3.1.9, 2.3.1.86
   H(+) + NADH(2-) + trans-Dodec-2-enoyl-[acp] ⇌ a dodecanoyl-[acp] + NAD(+)  (intracellular)
   Genes: D7S_00552

27. Dodecanoyl-[acyl-carrier protein]: malonyl-CoA C-acyltransferase(decarboxylating, oxoacyl- and enoyl-reducing and thioester-hydrolysing), EC 1.3.1.10, 2.3.1.85
   H(+) + trans-Dodec-2-enoyl-[acp] + NADPH ⇌ NADP(+) + a dodecanoyl-[acp]  (intracellular)
   Genes: D7S_00552

28. Decanoyl-[acyl-carrier protein]:malonyl-CoA C-acyltransferase(decarboxylating, oxoacyl- and enoyl-reducing and thioester-hydrolysing), EC 1.3.1.10, 2.3.1.85
   H(+) + trans-Dec-2-enoyl-[acp] + NADPH ⇌ decanoyl-[acyl-carrier protein] + NADP(+)  (intracellular)
   Genes: D7S_00552

29. Decanoyl-[acyl-carrier protein]:malonyl-[acyl-carrier-protein] C-acyltransferase (decarboxylating), EC 2.3.1.179, 2.3.1.180, 2.3.1.41, 2.3.1.85, 2.3.1.86
   CO(2) + 3-Oxododecanoyl-[acp] + holo-[acyl-carrier protein] ⇌ decanoyl-[acyl-carrier protein] + carboxyacetyl-[acyl-carrier protein]  (intracellular)
   Genes: D7S_01337 or D7S_01340 or D7S_01536

30. Decanoyl-[acyl-carrier protein]:malonyl-CoA C-acyltransferase(decarboxylating, oxoacyl- and enoyl-reducing), EC 1.3.1.9, 2.3.1.86
   H(+) + NADH(2-) + trans-Dec-2-enoyl-[acp] ⇌ decanoyl-[acyl-carrier protein] + NAD(+)  (intracellular)
   Genes: D7S_00552

31. Tetradecanoyl-[acyl-carrier protein]:malonyl-CoA C-acyltransferase(decarboxylating, oxoacyl- and enoyl-reducing), EC 1.3.1.9, 2.3.1.86
   H(+) + NADH(2-) + trans-Tetradec-2-enoyl-[acp] ⇌ myristoyl-[acyl-carrier protein] + NAD(+)  (intracellular)
   Genes: D7S_00552

32. Octanoyl-[acyl-carrier protein]:malonyl-CoA C-acyltransferase(decarboxylating, oxoacyl- and enoyl-reducing), EC 1.3.1.9, 2.3.1.86
   H(+) + NADH(2-) + trans-Oct-2-enoyl-[acp] ⇌ NAD(+) + octanoyl-[acyl-carrier protein]  (intracellular)
   Genes: D7S_00552

33. Hexanoyl-[acyl-carrier protein]:malonyl-CoA C-acyltransferase(decarboxylating, oxoacyl- and enoyl-reducing), EC 1.3.1.9, 2.3.1.86
   H(+) + NADH(2-) + trans-Hex-2-enoyl-[acp] ⇌ Hexanoyl-[acp] + NAD(+)  (intracellular)
   Genes: D7S_00552

34. hexanoyl-[acyl-carrier protein]:malonyl-[acyl-carrier-protein] C-acyltransferase (decarboxylating), EC 2.3.1.179, 2.3.1.180, 2.3.1.41, 2.3.1.85, 2.3.1.86
   CO(2) + 3-Oxooctanoyl-[acp] + holo-[acyl-carrier protein] ⇌ carboxyacetyl-[acyl-carrier protein] + Hexanoyl-[acp]  (intracellular)
   Genes: D7S_01337 or D7S_01340 or D7S_01536

35. Hexanoyl-[acyl-carrier protein]:oxoacyl- and enoyl-reducing and thioester-hydrolysing), EC 1.3.1.10, 2.3.1.85
   H(+) + trans-Hex-2-enoyl-[acp] + NADPH ⇌ Hexanoyl-[acp] + NADP(+)  (intracellular)
   Genes: D7S_00552

36. Octanoyl-[acyl-carrier protein]:malonyl-CoA C-acyltransferase(decarboxylating, oxoacyl- and enoyl-reducing and thioester-hydrolysing), EC 1.3.1.10, 2.3.1.85
   H(+) + trans-Oct-2-enoyl-[acp] + NADPH ⇌ NADP(+) + octanoyl-[acyl-carrier protein]  (intracellular)
   Genes: D7S_00552

37. Butyryl-[acyl-carrier protein]:malonyl-CoA C-acyltransferase(decarboxylating, oxoacyl- and enoyl-reducing and thioester-hydrolysing), EC 1.3.1.10
   H(+) + But-2-enoyl-[acyl-carrier protein] + NADPH ⇌ Butyryl-[acp] + NADP(+)  (intracellular)
   Genes: D7S_00552

38. butyryl-[acyl-carrier protein]:malonyl-[acyl-carrier-protein] C-acyltransferase (decarboxylating), EC 2.3.1.179, 2.3.1.180, 2.3.1.41, 2.3.1.85, 2.3.1.86
   CO(2) + 3-Oxohexanoyl-[acp] + holo-[acyl-carrier protein] ⇌ carboxyacetyl-[acyl-carrier protein] + Butyryl-[acp]  (intracellular)
   Genes: D7S_01337 or D7S_01340 or D7S_01536

39. Butyryl-[acyl-carrier protein]:malonyl-CoA C-acyltransferase(decarboxylating, oxoacyl- and enoyl-reducing), EC 1.3.1.9, 2.3.1.86
   H(+) + NADH(2-) + But-2-enoyl-[acyl-carrier protein] ⇌ Butyryl-[acp] + NAD(+)  (intracellular)
   Genes: D7S_00552

40. Octanoyl-[acyl-carrier protein]:malonyl-[acyl-carrier-protein] C-acyltransferase (decarboxylating), EC 2.3.1.179, 2.3.1.180, 2.3.1.41, 2.3.1.85, 2.3.1.86
   CO(2) + 3-Oxodecanoyl-[acp] + holo-[acyl-carrier protein] ⇌ carboxyacetyl-[acyl-carrier protein] + octanoyl-[acyl-carrier protein]  (intracellular)
   Genes: D7S_01337 or D7S_01340 or D7S_01536

41. Malonyl-CoA:[acyl-carrier-protein] S-malonyltransferase, EC 2.3.1.0, 2.3.1.39, 2.3.1.85, 2.3.1.86
   CoA + carboxyacetyl-[acyl-carrier protein] ⇌ malonyl-CoA(5-) + holo-[acyl-carrier protein]  (intracellular)
   Genes: D7S_01185

42. Acetyl-CoA:carbon-dioxide ligase (ADP-forming), EC 6.4.1.2
   H(+) + malonyl-CoA(5-) + ADP + phosphate ⇌ acetyl-CoA(4-) + ATP + bicarbonate  (intracellular)
   Genes: D7S_00475 or D7S_01666 or D7S_01667 or D7S_02352

43. Palmitate:CoA ligase (AMP-forming), EC 6.2.1.12, 6.2.1.3
   diphosphate(3-) + AMP + palmitoyl-CoA ⇌ palmitate + CoA + ATP  (intracellular)
   Genes: D7S_00744 or D7S_02416